SRR9220420.asm1 (Gibbons-Lab/2021_microbiome_course_data): Galactose metabolism
Organism: an organism or community that the file does not name
6 reactions and 7 genes.
The model file names no subsystems; reactions are grouped by the subsystem or pathway that their identifiers have in BiGG, VMH, KEGG or MetaCyc, so a group may be only a fragment of its pathway.

1. Galactose-6-phosphate isomerase (GAL6PI)
   D-Galactose 6-phosphate <=> D-Tagatose 6-phosphate  (cytosol)
   Genes: k141_32_55

2. CT6PT
   CTP + D-Tagatose 6-phosphate => CDP + H+ + D-Tagatose 1,6-biphosphate  (cytosol)
   Genes: k141_25_125

3. IT6PT
   ITP + D-Tagatose 6-phosphate => H+ + IDP + D-Tagatose 1,6-biphosphate  (cytosol)
   Genes: k141_34_51 or k141_49_27

4. UT6PT
   D-Tagatose 6-phosphate + UTP => H+ + D-Tagatose 1,6-biphosphate + UDP  (cytosol)
   Genes: k141_25_125

5. Aldose 1-epimerase (galactose) (GALM2), EC 5.1.3.3
   Beta D-Galactose => D-Galactose  (cytosol)
   Genes: k141_48_30 or k141_49_30

6. Galactose 1 phosphate uridylyltransferase (GALT), EC 2.7.7.10, 2.7.7.64
   Alpha-D-Galactose 1-phosphate + H+ + UTP <=> Diphosphate + UDPgalactose  (cytosol)
   Genes: k141_49_49

Genes: k141_25_125, k141_32_55, k141_48_30, k141_49_30, k141_49_49, k141_34_51, k141_49_27